PEP-dependent transporter in an organism or community that the file does not name
Subsystem of universe_gramneg (cdanielmachado/carveme), a genome-scale metabolic model of an organism or community that the file does not name. It holds 8 reactions.
The model file names no subsystems; reactions are grouped by the subsystem or pathway that their identifiers have in BiGG, VMH, KEGG or MetaCyc, so a group may be only a fragment of its pathway.

- Cellobiose [extracellular space] + 2 H+ [cytosol] + Phosphoenolpyruvate [cytosol] → Cellobiose 6 phosphate C12H21O14P [cytosol] + Pyruvate [cytosol]. CELLBpts_2, no gene assigned.
- Diacetylchitobiose [extracellular space] + Phosphoenolpyruvate [cytosol] → Diacetylchitobiose-6-phosphate [cytosol] + Pyruvate [cytosol]. DACHpts, no gene assigned.
- L-fuculose [extracellular space] + Phosphoenolpyruvate [cytosol] → L-Fuculose 1-phosphate [cytosol] + Pyruvate [cytosol]. FUCpts, no gene assigned.
- Alpha D-glucose [extracellular space] + Phosphoenolpyruvate [cytosol] → Alpha-D-glucose 6 phosphate [cytosol] + Pyruvate [cytosol]. GLCADpts, no gene assigned.
- H2O [cytosol] + 2(alpha-D-Mannosyl-6-phosphate)-D-glycerate [extracellular space] + Phosphoenolpyruvate [cytosol] → 3 H+ [cytosol] + 2(alpha-D-Mannosyl-6-phosphate)-D-glycerate [cytosol] + Phosphate [cytosol] + Pyruvate [cytosol]. MAN6Gpts, no gene assigned.
- Phosphoenolpyruvate [cytosol] + D-Sorbitol [extracellular space] → Pyruvate [cytosol] + D-Sorbitol 6-phosphate [cytosol]. D-sorbitol transport via PEP:Pyr PTS, no gene assigned.
- Phosphoenolpyruvate [cytosol] + Tagatose [extracellular space] → Pyruvate [cytosol] + D-Tagatose 6-phosphate [cytosol]. TGTpts, no gene assigned.
- H2O [cytosol] + Phosphoenolpyruvate [cytosol] + UDP-N-acetyl-3-O-(1-carboxyvinyl)-D-glucosamine [extracellular space] → 3 H+ [cytosol] + Phosphate [cytosol] + Pyruvate [cytosol] + UDP-N-acetyl-3-O-(1-carboxyvinyl)-D-glucosamine [cytosol]. UACCpts, no gene assigned.